One subsystem of faecalibacterium_taiwanense (brovolia/bacmodel), a genome-scale metabolic model of Faecalibacterium taiwanense: 7 reactions.

reaction | equation | compartment | EC | gene rule | PMID
fumarate reductase | Fumarate + Menaquinol 8 -> Succinate + Menaquinone 8 | cytosol | 1.3.5.1 | - | -
fumarate reductase complex (i.e. FRD, involved in anaerobic respiration, repressed in aerobic respiration) | Succinate + Ubiquinone-8 -> Fumarate + Ubiquinol-8 | cytosol | 1.3.5.1 | - | -
fumarate reductase | Fumarate + 2-Demethylmenaquinol 8 -> Succinate + 2-Demethylmenaquinone 8 | cytosol | 1.3.5.1 | - | -
Succinic dehydrogenase | Succinate + Ubiquinone-6 -> Fumarate + Ubiquinol-6 | cytosol | 1.3.5.1 | - | -
fumarate reductase | Fumarate + Menaquinol6 -> Succinate + Menaquinone6 | cytosol | 1.3.5.1 | - | -
succinate dehydrogenase (menaquinol 7:0 proton) | Fumarate [cytosol] + mql7 [extracellular space] <-> Succinate [cytosol] + Menaquinone 7 [extracellular space] | several | 1.3.5.1 | - | -
succinate dehydrogenase (methylmenaquinol 7: 0proton) | Fumarate [cytosol] + methymenaquinol 7 [extracellular space] -> Succinate [cytosol] + methylmenaquinone 7 [extracellular space] | several | 1.3.5.1 | - | -

Subsystem: hydrogen to fumarate electron transfer